Butanoate metabolism in Thioflavicoccus mobilis 8321
Subsystem of Path2Models BMID000000142201, a genome-scale metabolic model of Thioflavicoccus mobilis 8321. It holds 10 reactions and 19 genes.
The model assigns no subsystems; reactions are grouped by the KEGG pathway of their KEGG reaction, so a group may be only a fragment of its pathway. Arrows are two-way because the pipeline did not curate directions.

- CoA + acetoacetyl-CoA(4-) <-> 2 acetyl-CoA(4-) in the intracellular. Acetyl-CoA:acetyl-CoA C-acetyltransferase (EC 2.3.1.16, 2.3.1.9), encoded by Thimo_1642.
- CoA + pyruvate <-> acetyl-CoA(4-) + formate in the intracellular. Acetyl-CoA:formate C-acetyltransferase (EC 1.97.1.4, 2.3.1.54), encoded by Thimo_1085 or Thimo_1086 or Thimo_1087 or Thimo_1699 or Thimo_1700.
- H(+) + CO(2) + reduced ferredoxin + acetyl-CoA(4-) <-> CoA + oxidized ferredoxin + pyruvate in the intracellular. pyruvate:ferredoxin 2-oxidoreductase (CoA-acetylating) (EC 1.2.7.-, 1.2.7.1), encoded by Thimo_1085 or Thimo_1086 or Thimo_1087 or Thimo_1699 or Thimo_1700 or Thimo_1404.
- H(+) + 2 pyruvate <-> CO(2) + 2-acetyllactate in the intracellular. pyruvate:pyruvate acetaldehydetransferase (decarboxylating) (EC 2.2.1.6, 4.1.3.18), encoded by Thimo_0382 or Thimo_0383.
- H(+) + L-glutamate <-> CO(2) + 4-aminobutanoate in the intracellular. L-glutamate 1-carboxy-lyase (4-aminobutanoate-forming) (EC 4.1.1.15, 4.1.1.19), encoded by Thimo_1405.
- 2 H(+) + NADH(2-) + succinate(2-) <-> 4-oxobutanoate + H2O + NAD(+) in the intracellular. Succinate-semialdehyde:NAD+ oxidoreductase (EC 1.2.1.16, 1.2.1.24), encoded by Thimo_1234.
- 2 H(+) + succinate(2-) + NADPH <-> 4-oxobutanoate + H2O + NADP(+) in the intracellular. Succinate-semialdehyde:NADP+ oxidoreductase (EC 1.2.1.16, 1.2.1.79), encoded by Thimo_1234.
- H(+) + acetoacetyl-CoA(4-) + NADPH <-> (R)-3-hydroxybutanoyl-CoA(4-) + NADP(+) in the intracellular. (R)-3-Hydroxybutanoyl-CoA:NADP+ oxidoreductase (EC 1.1.1.36), encoded by Thimo_1646 or Thimo_2299.
- CoA + poly(3-hydroxybutyrate) <-> (R)-3-hydroxybutanoyl-CoA(4-) in the intracellular. R04254 (EC 2.3.1.-), encoded by Thimo_1640.
- succinate(2-) + Ubiquinone <-> Ubiquinol + fumarate(2-) in the intracellular. Succinate:ubiquinone oxidoreductase (EC 1.3.5.1), encoded by Thimo_0246 or Thimo_0464 or Thimo_0465 or Thimo_0466 or Thimo_0467.